Alanine, aspartate and glutamate metabolism in an organism or community that the file does not name
Subsystem of Pseudomonas_E_yamanorum_MAG_02_testmultiplegenomes (TheMEMOLab/SalmonMicrobialGenomeAtlas_SMGA), a genome-scale metabolic model of an organism or community that the file does not name. It holds 20 reactions and 61 genes.
The model file names no subsystems; reactions are grouped by the subsystem or pathway that their identifiers have in BiGG, VMH, KEGG or MetaCyc, so a group may be only a fragment of its pathway.

1. Carbon dioxide ammonia ligase ADP forming carbamate phosphorylating, EC 6.3.4.16, 6.3.4.16-
   H2O + 2 ATP + CO2 + Ammonium → 3 H+ + 2 ADP + Phosphate + Carbamoyl phosphate  (cytosol)
   Genes: Pseudomonas_E_yamanorum_MAG_02__testmultiplegenomes.RAST.CDS.4973

2. S 1 pyrroline 5 carboxylate NADP plus oxidoreductase, EC 1.5.1.12
   2 H2O + NADP+ + 1-Pyrroline-5-carboxylate ⇌ H+ + NADPH + L-Glutamate  (cytosol)
   Genes: Pseudomonas_E_yamanorum_MAG_02__testmultiplegenomes.RAST.CDS.939 or Pseudomonas_E_yamanorum_MAG_02__testmultiplegenomes.RAST.CDS.2898

3. L Glutamate NADP plus oxidoreductase transaminating, EC 1.4.1.13
   NADP+ + 2 L-Glutamate ⇌ H+ + NADPH + 2-Oxoglutarate + L-Glutamine  (cytosol)
   Genes: Pseudomonas_E_yamanorum_MAG_02__testmultiplegenomes.RAST.CDS.5351 or Pseudomonas_E_yamanorum_MAG_02__testmultiplegenomes.RAST.CDS.1595 or Pseudomonas_E_yamanorum_MAG_02__testmultiplegenomes.RAST.CDS.4929 or Pseudomonas_E_yamanorum_MAG_02__testmultiplegenomes.RAST.CDS.370 or Pseudomonas_E_yamanorum_MAG_02__testmultiplegenomes.RAST.CDS.616 or Pseudomonas_E_yamanorum_MAG_02__testmultiplegenomes.RAST.CDS.2086 or Pseudomonas_E_yamanorum_MAG_02__testmultiplegenomes.RAST.CDS.2785 or Pseudomonas_E_yamanorum_MAG_02__testmultiplegenomes.RAST.CDS.2336 or Pseudomonas_E_yamanorum_MAG_02__testmultiplegenomes.RAST.CDS.3399 or Pseudomonas_E_yamanorum_MAG_02__testmultiplegenomes.RAST.CDS.2828

4. L glutamate NAD plus oxidoreductase deaminating, EC 1.4.1.2, 1.4.1.3, 1.4.1.4
   H2O + NAD+ + L-Glutamate ⇌ H+ + Ammonium + NADH + 2-Oxoglutarate  (cytosol)
   Genes: Pseudomonas_E_yamanorum_MAG_02__testmultiplegenomes.RAST.CDS.1181 or Pseudomonas_E_yamanorum_MAG_02__testmultiplegenomes.RAST.CDS.1426 or Pseudomonas_E_yamanorum_MAG_02__testmultiplegenomes.RAST.CDS.4569

5. L Glutamate NADP plus oxidoreductase deaminating, EC 1.4.1.3, 1.4.1.4
   H2O + NADP+ + L-Glutamate ⇌ H+ + Ammonium + NADPH + 2-Oxoglutarate  (cytosol)
   Genes: Pseudomonas_E_yamanorum_MAG_02__testmultiplegenomes.RAST.CDS.616 or Pseudomonas_E_yamanorum_MAG_02__testmultiplegenomes.RAST.CDS.4929 or Pseudomonas_E_yamanorum_MAG_02__testmultiplegenomes.RAST.CDS.370 or Pseudomonas_E_yamanorum_MAG_02__testmultiplegenomes.RAST.CDS.2086 or Pseudomonas_E_yamanorum_MAG_02__testmultiplegenomes.RAST.CDS.2785 or Pseudomonas_E_yamanorum_MAG_02__testmultiplegenomes.RAST.CDS.5351 or Pseudomonas_E_yamanorum_MAG_02__testmultiplegenomes.RAST.CDS.1595 or Pseudomonas_E_yamanorum_MAG_02__testmultiplegenomes.RAST.CDS.3399 or Pseudomonas_E_yamanorum_MAG_02__testmultiplegenomes.RAST.CDS.2828 or Pseudomonas_E_yamanorum_MAG_02__testmultiplegenomes.RAST.CDS.2336

6. L Alanine 2 oxoglutarate aminotransferase, EC 2.6.1.2
   2-Oxoglutarate + L-Alanine ⇌ Pyruvate + L-Glutamate  (cytosol)
   Genes: Pseudomonas_E_yamanorum_MAG_02__testmultiplegenomes.RAST.CDS.1516 or Pseudomonas_E_yamanorum_MAG_02__testmultiplegenomes.RAST.CDS.2916

7. L Glutamate ammonia ligase ADP forming, EC 6.3.1.2
   ATP + Ammonium + L-Glutamate → H+ + ADP + Phosphate + L-Glutamine  (cytosol)
   Genes: Pseudomonas_E_yamanorum_MAG_02__testmultiplegenomes.RAST.CDS.2207 or (Pseudomonas_E_yamanorum_MAG_02__testmultiplegenomes.RAST.CDS.599 or Pseudomonas_E_yamanorum_MAG_02__testmultiplegenomes.RAST.CDS.4511 or Pseudomonas_E_yamanorum_MAG_02__testmultiplegenomes.RAST.CDS.1405 or Pseudomonas_E_yamanorum_MAG_02__testmultiplegenomes.RAST.CDS.4316 or Pseudomonas_E_yamanorum_MAG_02__testmultiplegenomes.RAST.CDS.1678 or Pseudomonas_E_yamanorum_MAG_02__testmultiplegenomes.RAST.CDS.4606 or Pseudomonas_E_yamanorum_MAG_02__testmultiplegenomes.RAST.CDS.3967 or Pseudomonas_E_yamanorum_MAG_02__testmultiplegenomes.RAST.CDS.489)

8. L Glutamine amidohydrolase, EC 3.5.1.2, 3.5.1.38, 6.3.5.4
   H2O + L-Glutamine → Ammonium + L-Glutamate  (cytosol)
   Genes: Pseudomonas_E_yamanorum_MAG_02__testmultiplegenomes.RAST.CDS.3100

9. L glutamate 1 carboxy lyase 4 aminobutanoate forming, EC 4.1.1.15
   H+ + L-Glutamate → CO2 + 4-Aminobutanoate  (cytosol)
   Genes: Pseudomonas_E_yamanorum_MAG_02__testmultiplegenomes.RAST.CDS.2685

10. 4 aminobutanoate 2 oxoglutarate aminotransferase, EC 2.6.1.19
   2-Oxoglutarate + 4-Aminobutanoate ⇌ L-Glutamate + Succinic semialdehyde  (cytosol)
   Genes: Pseudomonas_E_yamanorum_MAG_02__testmultiplegenomes.RAST.CDS.2034 or Pseudomonas_E_yamanorum_MAG_02__testmultiplegenomes.RAST.CDS.3703

11. L Aspartate 2 oxoglutarate aminotransferase, EC 2.6.1.1
   2-Oxoglutarate + L-Aspartate ⇌ L-Glutamate + Oxaloacetate  (cytosol)
   Genes: Pseudomonas_E_yamanorum_MAG_02__testmultiplegenomes.RAST.CDS.2018 or (Pseudomonas_E_yamanorum_MAG_02__testmultiplegenomes.RAST.CDS.2179 or Pseudomonas_E_yamanorum_MAG_02__testmultiplegenomes.RAST.CDS.3425 or Pseudomonas_E_yamanorum_MAG_02__testmultiplegenomes.RAST.CDS.669) or (Pseudomonas_E_yamanorum_MAG_02__testmultiplegenomes.RAST.CDS.173 or Pseudomonas_E_yamanorum_MAG_02__testmultiplegenomes.RAST.CDS.738 or Pseudomonas_E_yamanorum_MAG_02__testmultiplegenomes.RAST.CDS.1840 or Pseudomonas_E_yamanorum_MAG_02__testmultiplegenomes.RAST.CDS.2747 or Pseudomonas_E_yamanorum_MAG_02__testmultiplegenomes.RAST.CDS.1327 or Pseudomonas_E_yamanorum_MAG_02__testmultiplegenomes.RAST.CDS.1377 or Pseudomonas_E_yamanorum_MAG_02__testmultiplegenomes.RAST.CDS.1756 or Pseudomonas_E_yamanorum_MAG_02__testmultiplegenomes.RAST.CDS.3205 or Pseudomonas_E_yamanorum_MAG_02__testmultiplegenomes.RAST.CDS.4560 or Pseudomonas_E_yamanorum_MAG_02__testmultiplegenomes.RAST.CDS.1350 or Pseudomonas_E_yamanorum_MAG_02__testmultiplegenomes.RAST.CDS.1956)

12. L glutamine D fructose 6 phosphate isomerase deaminating, EC 2.6.1.16
   L-Glutamine + D-Fructose 6-phosphate ⇌ L-Glutamate + D-Glucosamine 6-phosphate  (cytosol)
   Genes: Pseudomonas_E_yamanorum_MAG_02__testmultiplegenomes.RAST.CDS.361

13. Succinate semialdehyde NAD plus oxidoreductase, EC 1.2.1.16, 1.2.1.24
   H2O + NAD+ + Succinic semialdehyde → 2 H+ + NADH + Succinate  (cytosol)
   Genes: Pseudomonas_E_yamanorum_MAG_02__testmultiplegenomes.RAST.CDS.2175

14. Succinate semialdehyde NADP plus oxidoreductase, EC 1.2.1.16, 1.2.1.79
   H2O + NADP+ + Succinic semialdehyde → 2 H+ + NADPH + Succinate  (cytosol)
   Genes: Pseudomonas_E_yamanorum_MAG_02__testmultiplegenomes.RAST.CDS.4246 or Pseudomonas_E_yamanorum_MAG_02__testmultiplegenomes.RAST.CDS.3704

15. L aspartate L glutamine amido ligase AMP forming, EC 6.3.5.4
   H2O + ATP + L-Glutamine + L-Aspartate → 2 H+ + Diphosphate + AMP + L-Glutamate + L-Asparagine  (cytosol)
   Genes: Pseudomonas_E_yamanorum_MAG_02__testmultiplegenomes.RAST.CDS.916 or Pseudomonas_E_yamanorum_MAG_02__testmultiplegenomes.RAST.CDS.98

16. L Asparagine amidohydrolase, EC 3.5.1.1, 3.5.1.38
   H2O + L-Asparagine → Ammonium + L-Aspartate  (cytosol)
   Genes: Pseudomonas_E_yamanorum_MAG_02__testmultiplegenomes.RAST.CDS.304

17. L Aspartic acid oxygen oxidoreductase deaminating, EC 1.4.3.16, 1.4.3.2
   H2O + O2 + L-Aspartate → Ammonium + Hydrogen peroxide + Oxaloacetate  (cytosol)
   Genes: Pseudomonas_E_yamanorum_MAG_02__testmultiplegenomes.RAST.CDS.4870 or Pseudomonas_E_yamanorum_MAG_02__testmultiplegenomes.RAST.CDS.4012

18. L Aspartate ammonia lyase, EC 3.5.1.38, 4.3.1.1
   L-Aspartate ⇌ Ammonium + Fumarate  (cytosol)
   Genes: Pseudomonas_E_yamanorum_MAG_02__testmultiplegenomes.RAST.CDS.4796 or Pseudomonas_E_yamanorum_MAG_02__testmultiplegenomes.RAST.CDS.1587

19. 2 Nomega L argininosuccinate arginine lyase fumarate forming, EC 4.3.2.1
   N(omega)-(L-Arginino)succinate ⇌ Fumarate + L-Arginine  (cytosol)
   Genes: Pseudomonas_E_yamanorum_MAG_02__testmultiplegenomes.RAST.CDS.843 or Pseudomonas_E_yamanorum_MAG_02__testmultiplegenomes.RAST.CDS.101 or Pseudomonas_E_yamanorum_MAG_02__testmultiplegenomes.RAST.CDS.2392

20. L Citrulline L aspartate ligase AMP forming, EC 6.3.4.5
   ATP + L-Aspartate + L-Citrulline → 2 H+ + Diphosphate + AMP + N(omega)-(L-Arginino)succinate  (cytosol)
   Genes: Pseudomonas_E_yamanorum_MAG_02__testmultiplegenomes.RAST.CDS.3308